One subsystem of Streptococcus pyogenes MGAS10270 SEED model (ModelSEED/ProjectNotebooks), a genome-scale metabolic model of Streptococcus pyogenes MGAS10270: 7 reactions and 7 genes.

reaction | equation | compartment | EC | gene rule | PMID
ADPribose ribophosphohydrolase | H2O + ADPribose → AMP + ribose-5-phosphate | cytosol | 3.6.1.13 | peg.366 | -
ATP:NAD+ 2'-phosphotransferase | ATP + NAD ⇌ NADP + ADP | cytosol | 2.7.1.23 | peg.964 | -
Nicotinamide amidohydrolase | H2O + Nicotinamide → NH3 + Niacin | cytosol | 3.5.1.19 | peg.1579 | -
Nicotinate D-ribonucleotide:pyrophosphate phosphoribosyltransferase | PPi + Nicotinate ribonucleotide ⇌ H+ + PRPP + Niacin | cytosol | 2.4.2.11 | peg.1475 | -
Nicotinate-nucleotide:pyrophosphate phosphoribosyltransferase | 2 H+ + PRPP + Quinolinate → CO2 + PPi + Nicotinate ribonucleotide | cytosol | 2.4.2.19 | peg.173 | -
ATP:nicotinamide-nucleotide adenylyltransferase | ATP + Nicotinate ribonucleotide ⇌ PPi + Deamido-NAD | cytosol | 2.7.7.1 | peg.260 | -
Deamino-NAD+:ammonia ligase (AMP-forming) | ATP + NH3 + Deamido-NAD → NAD + PPi + AMP | cytosol | 6.3.1.5 | peg.1474 | -

Subsystem: NAD and NADP cofactor biosynthesis global